One subsystem of AGORA2 Campylobacter jejuni jejuni NCTC 11168, a genome-scale metabolic model of Campylobacter jejuni jejuni NCTC 11168, version 2.01: 8 reactions and 7 genes.

1. glutamate racemase, EC 5.1.1.3
   D-Glutamate <-> L-glutamate  (cytosol)
   Genes: 192222.6.1628.peg
   MetaNetX MNXR31606

2. L-Alanine Transaminase, EC 2.6.1.2
   2-Oxoglutarate + L-alanine <-> L-glutamate + Pyruvate  (cytosol)
   Rhea 19456; KEGG R00258; MetaNetX MNXR95698

3. Glutamine Synthetase, EC 6.3.1.2
   ATP + L-glutamate + Ammonium -> ADP + L-glutamine + proton + hydrogenphosphate  (cytosol)
   Genes: 192222.6.691_18.peg
   Rhea 16172; KEGG R00253; MetaNetX MNXR100024

4. L-Glutamate:NADP+ oxidoreductase (transaminating), EC 1.4.1.13
   2 L-glutamate + Nicotinamide adenine dinucleotide phosphate <-> 2-Oxoglutarate + L-glutamine + proton + Nicotinamide adenine dinucleotide phosphate - reduced  (cytosol)
   Genes: 192222.29.peg.9 and 192222.29.peg.7
   MetaNetX MNXR31609

5. glutamate synthase (NADH2), EC 1.4.1.13
   2-Oxoglutarate + L-glutamine + proton + Nicotinamide adenine dinucleotide - reduced -> 2 L-glutamate + Nicotinamide adenine dinucleotide  (cytosol)
   Genes: 192222.6.7_1.peg or 192222.6.9_2.peg
   MetaNetX MNXR31608

6. glutamate synthase (NADPH), EC 1.4.1.13
   2-Oxoglutarate + L-glutamine + proton + Nicotinamide adenine dinucleotide phosphate - reduced -> 2 L-glutamate + Nicotinamide adenine dinucleotide phosphate  (cytosol)
   Genes: 192222.29.peg.7 and 192222.29.peg.9

7. 1-pyrroline-5-carboxylate dehydrogenase, EC 1.5.1.12
   1-Pyrroline-5-carboxylate + 2 Water + Nicotinamide adenine dinucleotide -> L-glutamate + proton + Nicotinamide adenine dinucleotide - reduced  (cytosol)
   Genes: 192222.29.peg.1471
   MetaNetX MNXR69619

8. 1-pyrroline-5-carboxylate dehydrogenase, EC 1.5.1.12
   L-Glutamate 5-semialdehyde + Water + Nicotinamide adenine dinucleotide -> L-glutamate + 2 proton + Nicotinamide adenine dinucleotide - reduced  (cytosol)
   Genes: 192222.29.peg.1471
   MetaNetX MNXR32297

Subsystem: Glutamate metabolism